UDP-N-acetylmuramoyl-pentapeptide biosynthesis I (meso-diaminopimelate containing) in Enterobacter hormaechei
Subsystem of Enterobacter-Hormaechei (paromita98/RECONSTRUCTION-OF-GENOME-SCALE-METABOLIC-MODEL), a genome-scale metabolic model of Enterobacter hormaechei. It holds 10 reactions and 8 genes.

- L-Glutamate <=> D-Glutamate in the cytosol. glutamate racemase (EC 5.1.1.3), encoded by NZ_CP035385_1_4686200_4685418. KEGG R00260; MetaNetX MNXR100288.
- ATP + D-Glutamate + UDP-N-acetylmuramoyl-L-alanine => Phosphate + H+ + ADP + UDP-N-acetylmuramoyl-L-alanyl-D-glutamate in the cytosol. UDP-N-acetylmuramoyl-L-alanine:D-glutamate ligase(ADP-forming) (EC 6.3.2.9), encoded by NZ_CP035385_1_722908_724212. KEGG R02783; MetaNetX MNXR105038.
- ATP + meso-2,6-Diaminopimelate + UDP-N-acetylmuramoyl-L-alanyl-D-glutamate => Phosphate + H+ + ADP + UDP-N-acetylmuramoyl-L-alanyl-D-gamma-glutamyl-meso-2-6-diaminopimelate in the cytosol. UDP-N-acetylmuramoyl-L-alanyl-D-glutamate:(L)-meso-2,6-diaminoheptanedioate gamma-ligase (ADP-forming) (EC 6.3.2.13), encoded by NZ_CP035385_1_719050_720438. KEGG R02788; MetaNetX MNXR107722.
- ATP + Ala-Ala + UDP-N-acetylmuramoyl-L-alanyl-D-gamma-glutamyl-meso-2-6-diaminopimelate => Phosphate + H+ + ADP + UDP-N-acetylmuramoyl-L-alanyl-D-glutamyl-6-carboxy-L-lysyl-D-alanyl- D-alanine in the cytosol. UDP-N-acetylmuramoyl-L-alanyl-D-glutamyl-meso-2,6-diaminoheptanedioate:D-alanyl-D-alanine ligase(ADP-forming) (EC 6.3.2.10), no gene assigned. KEGG R04617; MetaNetX MNXR109004.
- Phosphoenolpyruvate + UDP-N-acetylglucosamine => Phosphate + UDP-N-acetylglucosamine enolpyruvate in the cytosol. Phosphoenolpyruvate:UDP-N-acetyl-D-glucosamine 1-carboxyvinyl-transferase (EC 2.5.1.7), encoded by NZ_CP035385_1_4244471_4243224. KEGG R00660; MetaNetX MNXR105032.
- H+ + NADH + UDP-N-acetylglucosamine enolpyruvate => NAD + UDP-MurNAc in the cytosol. UDP-N-acetylmuramate:NADP+ oxidoreductase (EC 1.3.1.98, 1.1.1.158), encoded by NZ_CP035385_1_4600007_4598973. MetaNetX MNXR108012.
- ATP + L-Alanine + UDP-MurNAc => Phosphate + H+ + ADP + UDP-N-acetylmuramoyl-L-alanine in the cytosol. UDP-N-acetylmuramate:L-alanine ligase (ADP-forming) (EC 6.3.2.8), encoded by NZ_CP035385_1_726586_728028. MetaNetX MNXR105039.
- H+ + NADPH + UDP-N-acetylglucosamine enolpyruvate => NADP + UDP-MurNAc in the cytosol. UDP-N-acetylmuramate:NADP+ oxidoreductase (EC 1.3.1.98, 1.1.1.158), encoded by NZ_CP035385_1_4600007_4598973. MetaNetX MNXR105041.
- ATP + 2 D-Alanine => Phosphate + H+ + ADP + Ala-Ala in the cytosol. D-AlanineD-Alanine ligase (ADP-forming) (EC 6.3.2.4), encoded by NZ_CP035385_1_728063_728965 or NZ_CP035385_1_967463_966372. KEGG R01150; MetaNetX MNXR95678.
- ATP + Ala-Ala + UDP-N-acetylmuramoyl-L-alanyl-D-glutamyl-L-lysine => Phosphate + H+ + ADP + UDP-N-acetylmuramoyl-L-alanyl-D-glutamyl-L-lysyl-D-alanyl-D-alanine in the cytosol. UDP-N-acetylmuramoyl-L-alanyl-D-glutamyl-L-lysine:alanyl-D-alanine ligase (ADP-forming) (EC 6.3.2.10), no gene assigned.